Nicotinate and nicotinamide metabolism - Beijerinckiaceae bacterium MG08
KEGG pathway bbai00760
Organism: Beijerinckiaceae bacterium MG08 (Prokaryotes > Bacteria > Alphaproteobacteria > unclassified Beijerinckiaceae)
Derived from the reference map by orthology, which does not show that the pathway is active here.
Only part of this genome's gene assignments is listed here.
Class: Metabolism > Metabolism of cofactors and vitamins

Reactions
Quinolinate => Nicotinate D-ribonucleotide. Nicotinate D-ribonucleotide + Diphosphate + CO2 <=> Quinolinate + 5-Phospho-alpha-D-ribose 1-diphosphate (R03348, EC 2.4.2.19). Catalysed by nicotinate-nucleotide pyrophosphorylase (carboxylating): CU048_06085.
Nicotinate D-ribonucleotide <=> Nicotinate. Nicotinate D-ribonucleotide + Diphosphate + ADP + Orthophosphate <=> Nicotinate + 5-Phospho-alpha-D-ribose 1-diphosphate + ATP + H2O + H+ (R01724, EC 6.3.4.21). Catalysed by nicotinate phosphoribosyltransferase: CU048_11960.
Nicotinate D-ribonucleotide => Nicotinate D-ribonucleoside. Nicotinate D-ribonucleotide + H2O <=> Nicotinate D-ribonucleoside + Orthophosphate (R03346, EC 3.1.3.5). Catalysed by 5'-nucleotidase: CU048_09740.
Nicotinamide D-ribonucleotide => Nicotinamide-beta-riboside. Nicotinamide D-ribonucleotide + H2O <=> Nicotinamide-beta-riboside + Orthophosphate (R02323, EC 3.1.3.5). Catalysed by 5'-nucleotidase: CU048_09740.
